Path2Models BMID000000142332: Terpenoid backbone biosynthesis
Organism: Helicobacter pylori XZ274
16 reactions and 11 genes.
The model assigns no subsystems; reactions are grouped by the KEGG pathway of their KEGG reaction, so a group may be only a fragment of its pathway. Arrows are two-way because the pipeline did not curate directions.

1. Acetyl-CoA:acetyl-CoA C-acetyltransferase (MNXR341_i), EC 2.3.1.16, 2.3.1.9
   CoA + acetoacetyl-CoA(4-) <=> 2 acetyl-CoA(4-)  (intracellular)
   Genes: MWE_0816

2. 1-Deoxy-D-xylulose-5-phosphate pyruvate-lyase (carboxylating) (MNXR1819_i), EC 2.2.1.7
   H(+) + pyruvate + D-glyceraldehyde 3-phosphate <=> CO(2) + 1-deoxy-D-xylulose 5-phosphate(2-)  (intracellular)
   Genes: MWE_0428

3. 1-Deoxy-D-xylulose-5-phosphate isomeroreductase (MNXR1818_i), EC 1.1.1.267
   H(+) + NADPH + 1-deoxy-D-xylulose 5-phosphate(2-) <=> 2-C-methyl-D-erythritol 4-phosphate(2-) + NADP(+)  (intracellular)
   Genes: MWE_0291

4. CTP: 2-C-Methyl-D-erythritol 4-phosphate cytidylyltransferase (MNXR3483_i), EC 2.7.7.60
   H(+) + diphosphate(3-) + 4-CDP-2-C-methyl-D-erythritol(2-) <=> H(+) + 2-C-methyl-D-erythritol 4-phosphate(2-) + CTP(3-)  (intracellular)
   Genes: MWE_0512

5. dimethyallyl diphosphate:NADP+ oxidoreductase (MNXR57608_i), EC 1.17.1.2
   Dimethylallyl diphosphate + H2O + NADP(+) <=> H(+) + NADPH + 1-hydroxy-2-methyl-2-(E)-butenyl 4-diphosphate  (intracellular)
   Genes: MWE_1227

6. (E)-4-hydroxy-3-methylbut-2-en-1-yl-diphosphate:oxidized ferredoxin oxidoreductase (hydrating) (MNXR57061_i), EC 1.17.7.1
   H(+) + 2-C-methyl-D-erythritol 2,4-cyclic diphosphate(2-) + 2 reduced ferredoxin <=> 2 oxidized ferredoxin + H2O + 1-hydroxy-2-methyl-2-(E)-butenyl 4-diphosphate  (intracellular)
   Genes: MWE_0883

7. R08210 (MNXR55241_i), EC 1.17.1.2
   Dimethylallyl diphosphate + H2O + NAD(+) <=> H(+) + NADH(2-) + 1-hydroxy-2-methyl-2-(E)-butenyl 4-diphosphate  (intracellular)
   Genes: MWE_1227

8. isopentenyl-diphosphate:NAD(P)+ oxidoreductase (MNXR57060_i), EC 1.17.1.2
   H2O + NADP(+) + Isopentenyl diphosphate <=> H(+) + NADPH + 1-hydroxy-2-methyl-2-(E)-butenyl 4-diphosphate  (intracellular)
   Genes: MWE_1227

9. isopentenyl-diphosphate:NAD+ oxidoreductase (MNXR55660_i), EC 1.17.1.2
   H2O + NAD(+) + Isopentenyl diphosphate <=> H(+) + NADH(2-) + 1-hydroxy-2-methyl-2-(E)-butenyl 4-diphosphate  (intracellular)
   Genes: MWE_1227

10. ATP:4-(Cytidine 5'-diphospho)-2-C-methyl-D-erythritol 2-phosphotransferase (MNXR1102_i), EC 2.7.1.148
   H(+) + 4-CDP-2-C-methyl-D-erythritol 2-phosphate + ADP <=> 4-CDP-2-C-methyl-D-erythritol(2-) + ATP  (intracellular)
   Genes: MWE_1623

11. 2-Phospho-4-(cytidine 5'-diphospho)-2-C-methyl-D-erythritol CMP-lyase (cyclizing) (MNXR3474_i), EC 4.6.1.12
   4-CDP-2-C-methyl-D-erythritol 2-phosphate <=> 2-C-methyl-D-erythritol 2,4-cyclic diphosphate(2-) + CMP  (intracellular)
   Genes: MWE_0512

12. GPPSYN-RXN (MNXR55238_i), EC 2.5.1.1, 2.5.1.10, 2.5.1.29
   Dimethylallyl diphosphate + Isopentenyl diphosphate <=> Geranyl diphosphate + diphosphate(3-)  (intracellular)
   Genes: MWE_1085

13. Geranyl-diphosphate:isopentenyl-diphosphate geranyltrans-transferase (MNXR55607_i), EC 2.5.1.1, 2.5.1.10, 2.5.1.29
   Geranyl diphosphate + Isopentenyl diphosphate <=> diphosphate(3-) + Farnesyl diphosphate  (intracellular)
   Genes: MWE_1085

14. (2E,6E)-farnesyl-diphosphate:isopentenyl-diphosphate cistransferase (adding 8 isopentenyl units) (MNXR55990_i), EC 2.5.1.31
   Farnesyl diphosphate + 8 Isopentenyl diphosphate <=> 8 diphosphate(3-) + Undecaprenyl diphosphate  (intracellular)
   Genes: MWE_1422

15. (2E,6E)-farnesyl-diphosphate:isopentenyl-diphosphate farnesyltranstransferase (adding 5 isopentenyl units) (MNXR55805_i), EC 2.5.1.90
   Farnesyl diphosphate + 5 Isopentenyl diphosphate <=> 5 diphosphate(3-) + all-trans-Octaprenyl diphosphate  (intracellular)
   Genes: MWE_0317

16. CAAX protease (MNXR61243_i), EC 3.4.22.-, 3.4.24.84
   H2O + S-Farnesyl protein <=> a peptide + Protein C-terminal S-farnesyl-L-cysteine  (intracellular)
   Genes: MWE_1249